One subsystem of output_orthofinder_from_LF82 (PaulineGHG/aucomana), a genome-scale metabolic model of an organism or community that the file does not name: 3 reactions and 3 genes.

1. Long-chain-fatty-acid--CoA ligase
   stearate + CoA + ATP → stearoyl-CoA + AMP + diphosphate  (cytosol)
   Genes: ECIAI1_1874

2. 3-oxo-stearoyl-[acyl-carrier protein] synthase
   a palmitoyl-[acp] + a malonyl-[acp] + H+ → a 3-oxooctadecanoyl-[acp] + CO2 + a soluble [acyl-carrier protein]  (cytosol)
   Genes: ECIAI1_2400

3. trans-octadec-2-enoyl-[acyl-carrier-protein] reductase
   a (2E)-octadec-2-enoyl-[acp] + NADH + H+ → a stearoyl-[acp] + NAD+  (cytosol)
   Genes: ECIAI1_1313

Subsystem: stearate biosynthesis II (bacteria and plants)